One subsystem of 28116.0 (lanl/friendlyNets), a genome-scale metabolic model of Bacteroides ovatus: 18 reactions and 16 genes.
The model file names no subsystems; reactions are grouped by the subsystem or pathway that their identifiers have in BiGG, VMH, KEGG or MetaCyc, so a group may be only a fragment of its pathway.

1. ATP:shikimate 3-phosphotransferase, EC 2.7.1.71
   Shikimate + ATP -> 3-phosphoshikimate + ADP + H+  (cytosol)
   Genes: QRQ55005.1

2. Phosphoenolpyruvate:3-phosphoshikimate 5-O-(1-carboxyvinyl)-transferase, EC 2.5.1.19
   Phosphoenolpyruvate + 3-phosphoshikimate <-> Phosphate + 5-O--1-Carboxyvinyl-3-phosphoshikimate  (cytosol)
   Genes: QRQ58412.1

3. 5-O-(1-Carboxyvinyl)-3-phosphoshikimate phosphate-lyase (chorismate-forming), EC 4.2.3.5
   5-O--1-Carboxyvinyl-3-phosphoshikimate -> Phosphate + Chorismate  (cytosol)
   Genes: QRQ58300.1

4. Chorismate pyruvate-lyase (amino-accepting), EC 4.1.3.27
   Chorismate + L-Glutamine -> Anthranilate + Pyruvate + L-Glutamate + H+  (cytosol)
   Genes: QRQ57468.1 and QRQ57469.1

5. N-(5-Phospho-D-ribosyl)anthranilate:pyrophosphate phosphoribosyl-transferase, EC 2.4.2.18
   Anthranilate + PRPP -> PPi + H+ + N-5-phosphoribosyl-anthranilate  (cytosol)
   Genes: QRQ57470.1

6. N-(5-Phospho-beta-D-ribosyl)anthranilate ketol-isomerase, EC 5.3.1.24
   N-5-phosphoribosyl-anthranilate <-> 1-(2-carboxyphenylamino)-1-deoxyribulose 5-phosphate  (cytosol)
   Genes: QRQ57472.1

7. 1-(2-Carboxyphenylamino)-1-deoxy-D-ribulose-5-phosphate carboxy-lyase(cyclizing), EC 4.1.1.48
   H+ + 1-(2-carboxyphenylamino)-1-deoxyribulose 5-phosphate -> H2O + CO2 + Indoleglycerol phosphate  (cytosol)
   Genes: QRQ57471.1

8. (1S,2R)-1-C-(indol-3-yl)glycerol 3-phosphate D-glyceraldehyde-3-phosphate-lyase, EC 4.1.2.8, 4.2.1.20
   Indoleglycerol phosphate <-> Glyceraldehyde3-phosphate + indol  (cytosol)
   Genes: QRQ57467.1 and QRQ57473.1

9. L-serine hydro-lyase (adding indole; L-tryptophan-forming), EC 4.2.1.122, 4.2.1.20
   L-Serine + indol -> L-Tryptophan + H2O  (cytosol)
   Genes: QRQ57467.1 and QRQ57473.1

10. Chorismate pyruvatemutase, EC 5.4.99.5
   Chorismate -> Prephenate  (cytosol)
   Genes: QRQ55479.1 or QRQ55477.1

11. Prephenate:NAD+ oxidoreductase(decarboxylating), EC 1.3.1.12
   Prephenate + NAD -> p-hydroxyphenylpyruvate + NADH + CO2  (cytosol)
   Genes: QRQ58412.1 or QRQ55476.1

12. Prephenate:NADP+ oxidoreductase(decarboxylating), EC 1.3.1.13
   NADP + Prephenate -> NADPH + CO2 + p-hydroxyphenylpyruvate  (cytosol)
   Genes: QRQ55476.1

13. prephenate hydro-lyase (decarboxylating; phenylpyruvate-forming), EC 4.2.1.51, 4.2.1.91
   H+ + Prephenate -> Phenylpyruvate + H2O + CO2  (cytosol)
   Genes: QRQ55479.1 or QRQ55477.1

14. chorismate pyruvate-lyase (amino-accepting; anthranilate-forming), EC 4.1.3.27
   NH3 + Chorismate -> H2O + Pyruvate + H+ + Anthranilate  (cytosol)
   Genes: QRQ57468.1 and QRQ57469.1

15. Shikimate:NADP+ 3-oxidoreductase, EC 1.1.1.25, 1.1.1.282
   NADP + Shikimate <-> 3-Dehydroshikimate + NADPH + H+  (cytosol)
   Genes: QRQ55898.1

16. Phosphoenolpyruvate:D-erythrose-4-phosphate C-(1-carboxyvinyl)transferase (phosphate hydrolysing, 2-carboxy-2-oxoethyl-forming), EC 2.5.1.54, 4.1.2.15
   H2O + Phosphoenolpyruvate + D-Erythrose4-phosphate -> Phosphate + DAHP  (cytosol)
   Genes: QRQ55477.1

17. 2-Dehydro-3-deoxy-D-arabino-heptonate 7-phosphate phosphate-lyase (cyclyzing), EC 4.2.3.4
   DAHP -> 5-Dehydroquinate + Phosphate  (cytosol)
   Genes: QRQ55551.1

18. 3-Dehydroquinate hydro-lyase, EC 4.2.1.10
   5-Dehydroquinate -> H2O + 3-Dehydroshikimate  (cytosol)
   Genes: QRQ54479.1

Genes: QRQ57467.1, QRQ57473.1, QRQ55005.1, QRQ58412.1, QRQ55476.1, QRQ55551.1, QRQ57468.1, QRQ57469.1, QRQ55479.1, QRQ55477.1, QRQ55898.1, QRQ58300.1, QRQ57472.1, QRQ57470.1, QRQ54479.1, QRQ57471.1

Subsystem: Phenylalanine, tyrosine and tryptophan biosynthesis